A KEGG organism pathway
Organism: Cryptococcus deneoformans B-3501A (Eukaryotes > Fungi > Basidiomycetes > Tremellomycetes)
Derived from the reference map by orthology, which does not show that the pathway is active here.

Reactions:
  Dolichyl phosphate D-mannose + [Protein]-L-serine => (Man)1 (Ser/Thr)1. Dolichyl phosphate D-mannose + [Protein]-L-serine <=> Dolichyl phosphate + G13027 (R07620, EC 2.4.1.109). Catalysed by dolichyl-phosphate-mannose-protein mannosyltransferase: CNBJ1540, CNBD5060, CNBD0260.

The pathway described above: Mannose type O-glycan biosynthesis - Cryptococcus deneoformans B-3501A
KEGG pathway cnb00515
Class: Metabolism > Glycan biosynthesis and metabolism
